Cardiolipin Biosynthesis CL(18:1(11Z)/18:2(9Z,12Z)/22:5(7Z,10Z,13Z,16Z,19Z)/18:1(11Z)) (SMP0070602, PW071618)

Organism: Mus musculus
Category: Metabolic

Summary:
Cardiolipin (CL) is an important component of the inner mitochondrial membrane where it constitutes about 20% of the total lipid composition. It is essential for the optimal function of numerous enzymes that are involved in mitochondrial energy metabolism (Wikipedia). Cardiolipin biosynthesis occurs mainly in the mitochondria, but there also exists an alternative synthesis route for CDP-diacylglycerol that takes place in the endoplasmic reticulum. This second route may supplement this pathway. All membrane-localized enzymes are coloured dark green in the image. First, dihydroxyacetone phosphate (or glycerone phosphate) from glycolysis is used by the cytosolic enzyme glycerol-3-phosphate dehydrogenase [NAD(+)] to synthesize sn-glycerol 3-phosphate. Second, the mitochondrial outer membrane enzyme glycerol-3-phosphate acyltransferase esterifies an acyl-group to the sn-1 position of sn-glycerol 3-phosphate to form 1-acyl-sn-glycerol 3-phosphate (lysophosphatidic acid or LPA). Third, the enzyme 1-acyl-sn-glycerol-3-phosphate acyltransferase converts LPA into phosphatidic acid (PA or 1,2-diacyl-sn-glycerol 3-phosphate) by esterifying an acyl-group to the sn-2 position of the glycerol backbone. PA is then transferred to the inner mitochondrial membrane to continue cardiolipin synthesis. Fourth, magnesium-dependent phosphatidate cytidylyltransferase catalyzes the conversion of PA into CDP-diacylglycerol. Fifth, CDP-diacylglycerol--glycerol-3-phosphate 3-phosphatidyltransferase synthesizes phosphatidylglycerophosphate (PGP). Sixth, phosphatidylglycerophosphatase and protein-tyrosine phosphatase dephosphorylates PGP to form phosphatidylglycerol (PG). Last, cardiolipin synthase catalyzes the synthesis of cardiolipin by transferring a phosphatidyl group from a second CDP-diacylglycerol to PG. It requires a divalent metal cation cofactor.

Reactions:
1. NADH + Dihydroxyacetone phosphate + Hydrogen Ion => NAD + Glycerol 3-phosphate; catalyst: Glycerol-3-phosphate dehydrogenase [NAD(+)], cytoplasmic (Gpd1)
2. Glycerol 3-phosphate + cis-Vaccenoyl-CoA => Coenzyme A + LPA(18:1(11Z)/0:0); catalyst: Glycerol-3-phosphate acyltransferase 1, mitochondrial (Gpam)
3. Linoleoyl-CoA + LPA(18:1(11Z)/0:0) => Coenzyme A + PA(18:1(11Z)/18:2(9Z,12Z)); catalyst: 1-acyl-sn-glycerol-3-phosphate acyltransferase epsilon (Agpat5)
4. Transport: PA(18:1(11Z)/18:2(9Z,12Z)) [Mitochondrial Outer Membrane] => PA(18:1(11Z)/18:2(9Z,12Z)) [Mitochondrial Inner Membrane]
5. PA(18:1(11Z)/18:2(9Z,12Z)) + Cytidine triphosphate => CDP-DG(18:1(11Z)/18:2(9Z,12Z)) + Pyrophosphate; catalyst: Phosphatidate cytidylyltransferase 2 (Cds2); EC 2.7.7.41
6. CDP-DG(18:1(11Z)/18:2(9Z,12Z)) + Glycerol 3-phosphate => Cytidine monophosphate + PGP(18:1(11Z)/18:2(9Z,12Z)); catalyst: CDP-diacylglycerol--glycerol-3-phosphate 3-phosphatidyltransferase, mitochondrial (Pgs1); EC 2.7.8.5
7. PGP(18:1(11Z)/18:2(9Z,12Z)) + Water => PG(18:1(11Z)/18:2(9Z,12Z)) + Phosphate; catalyst: Phosphatidylglycerophosphatase and protein-tyrosine phosphatase 1 (Ptpmt1)
8. CDP-DG(22:5(7Z,10Z,13Z,16Z,19Z)/18:1(11Z)) + PG(18:1(11Z)/18:2(9Z,12Z)) => Cytidine monophosphate + CL(18:1(11Z)/18:2(9Z,12Z)/22:5(7Z,10Z,13Z,16Z,19Z)/18:1(11Z)); catalyst: Cardiolipin synthase (CMP-forming) (Crls1)

Linked pathways:
Glycolysis via Dihydroxyacetone phosphate

Proteins:
Glycerol-3-phosphate acyltransferase 1, mitochondrial (Gpam, Q61586); Phosphatidylglycerophosphatase and protein-tyrosine phosphatase 1 (Ptpmt1, Q66GT5); CDP-diacylglycerol--glycerol-3-phosphate 3-phosphatidyltransferase, mitochondrial (Pgs1, Q8BHF7); Phosphatidate cytidylyltransferase 2 (Cds2, Q99L43); 1-acyl-sn-glycerol-3-phosphate acyltransferase epsilon (Agpat5, Q9D1E8); Cardiolipin synthase (CMP-forming) (Crls1, Q80ZM8); Glycerol-3-phosphate dehydrogenase [NAD(+)], cytoplasmic (Gpd1, P13707)

Metabolites:
CDP-DG(18:1(11Z)/18:2(9Z,12Z)); CDP-DG(22:5(7Z,10Z,13Z,16Z,19Z)/18:1(11Z)); CL(18:1(11Z)/18:2(9Z,12Z)/22:5(7Z,10Z,13Z,16Z,19Z)/18:1(11Z)); Coenzyme A; Cytidine monophosphate; Cytidine triphosphate; Dihydroxyacetone phosphate; Glycerol 3-phosphate; Hydrogen Ion; LPA(18:1(11Z)/0:0); Linoleoyl-CoA; NAD; NADH; PA(18:1(11Z)/18:2(9Z,12Z)); PG(18:1(11Z)/18:2(9Z,12Z)); PGP(18:1(11Z)/18:2(9Z,12Z)); Phosphate; Pyrophosphate; Water; cis-Vaccenoyl-CoA